One subsystem of Path2Models BMID000000142174, a genome-scale metabolic model of Lactobacillus amylovorus (strain GRL 1118): 2 reactions and 1 gene.
The model assigns no subsystems; reactions are grouped by the KEGG pathway of their KEGG reaction, so a group may be only a fragment of its pathway. Arrows are two-way because the pipeline did not curate directions.

1. 1-hydroxymethylnaphthalene:NAD+ oxidoreductase, EC 1.1.1.1
   H(+) + NADH(2-) + 1-naphthaldehyde <=> (1-naphthyl)methanol + NAD(+)  (intracellular)
   Genes: adhE
   KEGG R06917

2. (2-naphthyl)methanol:NAD+ oxidoreductase, EC 1.1.1.1, 1.1.1.90
   H(+) + NADH(2-) + 2-naphthaldehyde <=> (2-naphthyl)methanol + NAD(+)  (intracellular)
   Genes: adhE
   KEGG R06927

Subsystem: Naphthalene degradation